Cysteine and methionine metabolism in Herbaspirillum hiltneri N3
Subsystem of KBase model GCF_001267925.1, a genome-scale metabolic model of Herbaspirillum hiltneri N3. It holds 14 reactions and 18 genes.
The model file names no subsystems; reactions are grouped by the subsystem or pathway that their identifiers have in BiGG, VMH, KEGG or MetaCyc, so a group may be only a fragment of its pathway.

1. acetyl-CoA:L-serine O-acetyltransferase, EC 2.3.1.30
   Acetyl-CoA + L-Serine -> CoA + O-Acetyl-L-serine  (cytosol)
   Genes: F506_RS11020
   KEGG R00586

2. O3-acetyl-L-serine:hydrogen-sulfide 2-amino-2-carboxyethyltransferase, EC 2.5.1.47, 2.5.1.65
   H2S + O-Acetyl-L-serine -> Acetate + L-Cysteine  (cytosol)
   Genes: F506_RS00285 or (F506_RS02390 and F506_RS03385)
   KEGG R00897

3. L-Cysteine hydrogen-sulfide-lyase (deaminating; pyruvate-forming), EC 4.1.99.1, 4.4.1.1, 4.4.1.28
   H2O + L-Cysteine -> NH3 + Pyruvate + H+ + H2S  (cytosol)
   Genes: F506_RS10715
   KEGG R00782

4. O4-succinyl-L-homoserine:hydrogen sulfide S-(3-amino-3-carboxypropyl)transferase, EC 2.5.1.-, 2.5.1.48
   H2S + O-Succinyl-L-homoserine -> Succinate + Homocysteine  (cytosol)
   Genes: F506_RS08685
   KEGG R01288

5. 5-Methyltetrahydropteroyltri-L-glutamate:L-homocysteine S-methyltransferase, EC 2.1.1.14
   Homocysteine + 5-Methyltetrahydropteroyltri-L-glutamate <-> L-Methionine + Tetrahydropteroyltri-L-glutamate  (cytosol)
   Genes: F506_RS16480 and F506_RS16335
   KEGG R04405

6. ATP:L-methionine S-adenosyltransferase, EC 2.5.1.6
   H2O + ATP + L-Methionine -> Phosphate + PPi + S-Adenosyl-L-methionine + H+  (cytosol)
   Genes: F506_RS02955
   KEGG R00177

7. L-methionine:oxidized-thioredoxin S-oxidoreductase, EC 1.8.4.13, 1.8.4.14
   H2O + L-Methionine + trdox <-> L-Methionine S-oxide + trdrd  (cytosol)
   Genes: F506_RS14790 and F506_RS06680
   KEGG R02025

8. O-acetyl-L-homoserine acetate-lyase (L-homocysteine forming)
   H2S2O3 + O-Acetyl-L-homoserine + trdrd -> Acetate + H+ + Sulfite + Homocysteine + trdox  (cytosol)
   Genes: F506_RS08685
   KEGG R02026

9. 5-Methyltetrahydrofolate:L-homocysteine S-methyltransferase, EC 2.1.1.13
   Homocysteine + 5-Methyltetrahydrofolate <-> L-Methionine + Tetrahydrofolate  (cytosol)
   Genes: F506_RS03855
   KEGG R00946

10. S-Adenosyl-L-homocysteine hydrolase, EC 3.3.1.1
   H2O + S-Adenosyl-homocysteine <-> Homocysteine + Adenosine  (cytosol)
   Genes: F506_RS02960
   KEGG R00192

11. O-acetyl-L-homoserine:hydrogen sulfide S-(3-amino-3-carboxypropyl)transferase, EC 2.5.1.49, 4.2.99.10
   H2S + O-Acetyl-L-homoserine -> Acetate + Homocysteine  (cytosol)
   Genes: F506_RS08685
   KEGG R01287

12. Methylthioadenosine methylthioribohydrolase, EC 3.2.2.16, 3.2.2.9
   H2O + 5-Methylthioadenosine <-> Adenine + 5-Methylthio-D-ribose  (cytosol)
   Genes: F506_RS03850 and F506_RS16180
   KEGG R01401

13. S-Adenosyl-L-homocysteine homocysteinylribohydrolase, EC 3.2.2.9
   H2O + S-Adenosyl-homocysteine <-> Adenine + S-Ribosylhomocysteine  (cytosol)
   Genes: F506_RS03850 and F506_RS16180
   KEGG R00194

14. Acetyl-CoA:L-homoserine O-acetyltransferase, EC 2.3.1.31
   Acetyl-CoA + L-Homoserine -> CoA + O-Acetyl-L-homoserine  (cytosol)
   Genes: F506_RS16585 and F506_RS21760 and F506_RS19755
   KEGG R01776

Genes: F506_RS11020, F506_RS03850, F506_RS16180, F506_RS00285, F506_RS02390, F506_RS03385, F506_RS08685, F506_RS16480, F506_RS16335, F506_RS10715, F506_RS02955, F506_RS14790, F506_RS06680, F506_RS16585, F506_RS21760, F506_RS19755, F506_RS03855, F506_RS02960